Transport, extracellular in Bacteroides sp.
Subsystem of Bacteroides sp. 2_1_22 (cgj-tang/MAMBO_MCMC_run), a genome-scale metabolic model of Bacteroides sp.. It holds 57 reactions and 33 genes.
The model file names no subsystems; reactions are grouped by the subsystem or pathway that their identifiers have in BiGG, VMH, KEGG or MetaCyc, so a group may be only a fragment of its pathway.

1. 2-Oxobutanoate transport via proton symport, reversible (2OBUTt2r)
   2-Oxobutanoate [extracellular] + H+ [extracellular] ⇌ 2-Oxobutanoate [cytosol] + H+ [cytosol]

2. 4-Hydroxybenzoate transport via proton symport (4HBZt2)
   4-hydroxybenzoate [extracellular] + H+ [extracellular] ⇌ 4-hydroxybenzoate [cytosol] + H+ [cytosol]

3. acgam[c] transport via proton symport (ACGAMtr2)
   N-acetyl-D-glucosamine [extracellular] + H+ [extracellular] ⇌ N-acetyl-D-glucosamine [cytosol] + H+ [cytosol]

4. acetate transporter (ACtr)
   acetate [extracellular] ⇌ acetate [cytosol]

5. adenosine transport CNT3 (ADNCNT3tc)
   Adenosine [extracellular] + H+ [extracellular] ⇌ Adenosine [cytosol] + H+ [cytosol]
   Genes: 0000000.0.peg.3583 [g54]

6. L-arganine reversible transport via proton symport (ARGt2r)
   L-argininium(1+) [extracellular] + H+ [extracellular] ⇌ L-argininium(1+) [cytosol] + H+ [cytosol]

7. Biotin transport via ABC system (BTNabc)
   ATP [cytosol] + Biotin [extracellular] + H2O [cytosol] → ADP [cytosol] + Biotin [cytosol] + H+ [cytosol] + phosphate [cytosol]

8. Cob(1)alamin transport via ABC system (CBL1abc), EC 3.6.3.33
   ATP [cytosol] + Cob(I)alamin [extracellular] + H2O [cytosol] → ADP [cytosol] + Cob(I)alamin [cytosol] + H+ [cytosol] + phosphate [cytosol]
   Genes: 0000000.0.peg.1510 [g55] and 0000000.0.peg.1511 [g56]

9. Chitobiose transport via ABC system (CHTBSabc)
   ATP [cytosol] + N,N-diacetylchitobiose [extracellular] + H2O [cytosol] → ADP [cytosol] + N,N-diacetylchitobiose [cytosol] + H+ [cytosol] + phosphate [cytosol]

10. CO2 transporter via diffusion (CO2t)
   CO2 [extracellular] ⇌ CO2 [cytosol]

11. cytidine transport in via proton symport, reversible (CYTDt2r)
   Cytidine [extracellular] + H+ [extracellular] ⇌ Cytidine [cytosol] + H+ [cytosol]
   Genes: 0000000.0.peg.3583 [g54]

12. deoxyadenosine transport in via proton symport reversible (DADNt2r)
   2-deoxyadenosine [extracellular] + H+ [extracellular] ⇌ 2-deoxyadenosine [cytosol] + H+ [cytosol]
   Genes: 0000000.0.peg.3583 [g54]

13. deoxycytidine transport in via proton symport reversible (DCYTt2r)
   Deoxycytidine [extracellular] + H+ [extracellular] ⇌ Deoxycytidine [cytosol] + H+ [cytosol]
   Genes: 0000000.0.peg.3583 [g54]

14. Fatty acid (dodecanoate) transport via facilitated irreversible diffusion (DDCAt)
   laurate [extracellular] ⇌ laurate [cytosol]

15. deoxyguanosine transport in via proton symport (DGSNt2)
   Deoxyguanosine [extracellular] + H+ [extracellular] → Deoxyguanosine [cytosol] + H+ [cytosol]
   Genes: 0000000.0.peg.3583 [g54]

16. deoxyinosine transport in via proton symport (DINSt2)
   Deoxyinosine [extracellular] + H+ [extracellular] → Deoxyinosine [cytosol] + H+ [cytosol]
   Genes: 0000000.0.peg.3583 [g54]

17. deoxyuridine transport in via proton symport (DURIt2)
   Deoxyuridine [extracellular] + H+ [extracellular] → Deoxyuridine [cytosol] + H+ [cytosol]
   Genes: 0000000.0.peg.3583 [g54]

18. D-lactate transport via proton symport (D_LACt2)
   H+ [extracellular] + (R)-lactate [extracellular] ⇌ H+ [cytosol] + (R)-lactate [cytosol]

19. formate transport via diffusion (FORt)
   Formate [extracellular] ⇌ Formate [cytosol]

20. Glycoaldehydye reversible transport (GCALDt)
   glycolaldehyde [extracellular] ⇌ glycolaldehyde [cytosol]

21. hydrolysis of Glycylleucine in the small intestine for cellular uptake (GLYLEUHYDROc), EC 3.4.11.2
   Glycylleucine + H2O ⇌ Glycine + L-leucine  (cytosol)
   Genes: 0000000.0.peg.1932 [g87] or 0000000.0.peg.3235 [g88] or 0000000.0.peg.4121 [g89] or 0000000.0.peg.4545 [g90] or 0000000.0.peg.931 [g91]

22. hydrolysis of Prolylglycine in the small intestine for cellular uptake (GLYPROPRO1c), EC 3.4.13.18
   Glycylproline + H2O ⇌ Glycine + L-proline  (cytosol)
   Genes: 0000000.0.peg.1932 [g87] or 0000000.0.peg.3235 [g88] or 0000000.0.peg.4121 [g89] or 0000000.0.peg.4545 [g90] or 0000000.0.peg.931 [g91]

23. proline transporter (PROt4r)
   Sodium [extracellular] + L-proline [extracellular] ⇌ Sodium [cytosol] + L-proline [cytosol]
   Genes: 0000000.0.peg.2570 [g623]

24. guanosine transport in via proton symport reversible (GSNt2r)
   Guanosine [extracellular] + H+ [extracellular] ⇌ Guanosine [cytosol] + H+ [cytosol]
   Genes: 0000000.0.peg.3583 [g54]

25. H2O transport via diffusion (H2Ot)
   H2O [extracellular] ⇌ H2O [cytosol]

26. fatty acid transport via diffusion (HDCAtr)
   Hexadecanoate (n-C16:0) [extracellular] ⇌ Hexadecanoate (n-C16:0) [cytosol]

27. Mercury (Hg+2) ABC transporter (HG2abc)
   ATP [cytosol] + H2O [cytosol] + Hg2+ [cytosol] → ADP [cytosol] + H+ [cytosol] + Hg2+ [extracellular] + phosphate [cytosol]
   Genes: 0000000.0.peg.2989 [g178] or 0000000.0.peg.4112 [g179]

28. Indole transport via proton symport, reversible (INDOLEt2r)
   H+ [extracellular] + Indole [extracellular] ⇌ H+ [cytosol] + Indole [cytosol]

29. Isobutyrate transport via proton symport (ISOBUTt2r)
   H+ [extracellular] + Isobutyrate, 2-Methylpropanoate [extracellular] ⇌ H+ [cytosol] + Isobutyrate, 2-Methylpropanoate [cytosol]

30. Isocaproate transport via proton symport (ISOCAPRt2r)
   H+ [extracellular] + Isocaproate [extracellular] ⇌ H+ [cytosol] + Isocaproate [cytosol]

31. Isovalerate transport via proton symport (ISOVALt2r)
   H+ [extracellular] + Isovalerate, 3-Methylbutanoate [extracellular] ⇌ H+ [cytosol] + Isovalerate, 3-Methylbutanoate [cytosol]

32. L-lactate reversible transport via proton symport (L_LACt2r)
   H+ [extracellular] + (S)-lactate [extracellular] ⇌ H+ [cytosol] + (S)-lactate [cytosol]
   Genes: 0000000.0.peg.3909 [g462]

33. L-methionine reversible transport via proton symport (METt2r)
   H+ [extracellular] + L-methionine [extracellular] ⇌ H+ [cytosol] + L-methionine [cytosol]

34. Nicotinic acid transport by proton symport reversible (NACt2r)
   H+ [cytosol] + Nicotinate [cytosol] ⇌ H+ [extracellular] + Nicotinate [extracellular]

35. sodium proton antiporter (H:NA is 1:1) (NAt3_1)
   H+ [extracellular] + Sodium [cytosol] ⇌ H+ [cytosol] + Sodium [extracellular]
   Genes: 0000000.0.peg.1138 [g522] or 0000000.0.peg.1138 [g522] or 0000000.0.peg.1243 [g523] or 0000000.0.peg.1243 [g523] or 0000000.0.peg.1930 [g524]

36. o2 transport (diffusion) (O2t), EC 3.1.3.5
   O2 [extracellular] ⇌ O2 [cytosol]

37. fatty acid transport via diffusion (OCDCAtr)
   octadecanoate (n-C18:0) [extracellular] ⇌ octadecanoate (n-C18:0) [cytosol]

38. Lead (Pb+2) ABC transporter (PBt)
   ATP [cytosol] + H2O [cytosol] + Lead [cytosol] → ADP [cytosol] + H+ [cytosol] + Lead [extracellular] + phosphate [cytosol]
   Genes: 0000000.0.peg.2989 [g178] or 0000000.0.peg.4112 [g179]

39. PIt6b, EC 3.2.1.18
   H+ [extracellular] + phosphate [extracellular] ⇌ H+ [cytosol] + phosphate [cytosol]
   Genes: 0000000.0.peg.1740 [g601] or 0000000.0.peg.2236 [g602]

40. PIt7ir
   3 Sodium [extracellular] + phosphate [extracellular] → 3 Sodium [cytosol] + phosphate [cytosol]
   Genes: 0000000.0.peg.4097 [g603]

41. Propionate transport via proton symport reversible (PPAt2r)
   H+ [cytosol] + propionate [cytosol] ⇌ H+ [extracellular] + propionate [extracellular]

42. Diphosphate export via proton symport (PPIt2e)
   H+ [cytosol] + Diphosphate [cytosol] → H+ [extracellular] + Diphosphate [extracellular]
   Genes: 0000000.0.peg.1740 [g601] or 0000000.0.peg.2236 [g602]

43. pyridoxamine transport via diffusion (PYDAMtr), EC 4.2.3.12
   Pyridoxamine [extracellular] ⇌ Pyridoxamine [cytosol]
   Genes: 469588.3.peg.3712 [g269]

44. pyridoxine transport via diffusion (PYDXNtr), EC 3.4.2.1
   Pyridoxine [extracellular] ⇌ Pyridoxine [cytosol]
   Genes: 469588.3.peg.3712 [g269]

45. Pyridoxal transport (PYDXtr), EC 3.4.2.1
   Pyridoxal [extracellular] ⇌ Pyridoxal [cytosol]
   Genes: 469588.3.peg.3712 [g269]

46. L-rhamnose transport via proton symport (RMNt2)
   H+ [extracellular] + L-Rhamnose [extracellular] ⇌ H+ [cytosol] + L-Rhamnose [cytosol]
   Genes: 0000000.0.peg.1023 [g647]

47. succinate transport via proton symport (SUCCt2r)
   H+ [extracellular] + Succinate [extracellular] ⇌ H+ [cytosol] + Succinate [cytosol]

48. thymidine transport in via proton symport reversible (THMDt2r)
   H+ [extracellular] + Thymidine [extracellular] ⇌ H+ [cytosol] + Thymidine [cytosol]
   Genes: 0000000.0.peg.3583 [g54]

49. tetradecanoate (transport) (TTDCAtr)
   tetradecanoate (n-C14:0) [extracellular] ⇌ tetradecanoate (n-C14:0) [cytosol]

50. Urea transport via facilitate diffusion (UREAt), EC 2.7.4.14
   Urea [extracellular] ⇌ Urea [cytosol]

51. uridine transport in via proton symport reversible (URIt2r)
   H+ [extracellular] + Uridine [extracellular] ⇌ H+ [cytosol] + Uridine [cytosol]
   Genes: 0000000.0.peg.3583 [g54]

52. D-xylose reversible transport (XYLt), EC 1.1.1.204
   aldehydo-D-xylose [extracellular] ⇌ aldehydo-D-xylose [cytosol]
   Genes: 0000000.0.peg.2083 [g746] or 0000000.0.peg.2779 [g747] or 0000000.0.peg.2800 [g748]

53. Major Facilitator(MFS) TCDB:2.A.1.14.6 (r2137)
   Chloride [extracellular] ⇌ Chloride [cytosol]
   Genes: 0000000.0.peg.3166 [g861]

54. cadmium transport out via antiport, reversible (CD2t6r)
   Cadmium [cytosol] + H+ [extracellular] + potassium [extracellular] ⇌ Cadmium [extracellular] + H+ [cytosol] + potassium [cytosol]
   Genes: 0000000.0.peg.1589 [g180]

55. potassium transport via uniport reversible (facilitated diffusion) (Kt1r)
   potassium [extracellular] ⇌ potassium [cytosol]
   Genes: 0000000.0.peg.1225 [g423]

56. potassium proton antiporter irreversible (Kt3)
   H+ [extracellular] + potassium [cytosol] → H+ [cytosol] + potassium [extracellular]
   Genes: (0000000.0.peg.2393 [g424] and 0000000.0.peg.2394 [g425]) or (0000000.0.peg.3281 [g426] and 0000000.0.peg.3282 [g427])

57. H+/K+ gastric/non-gastric P-ATPase and ABC ATPase (HKt), EC 3.6.3.10
   ATP [cytosol] + H2O [cytosol] + potassium [extracellular] → ADP [cytosol] + H+ [extracellular] + potassium [cytosol] + phosphate [cytosol]
   Genes: 0000000.0.peg.4636 [g390] and 0000000.0.peg.4637 [g391] and 0000000.0.peg.4638 [g392]